One subsystem of 1249615.4 (emmamglass/PATHGENN), a genome-scale metabolic model of Mycobacterium tuberculosis K: 37 reactions and 38 genes.
The model file names no subsystems; reactions are grouped by the subsystem or pathway that their identifiers have in BiGG, VMH, KEGG or MetaCyc, so a group may be only a fragment of its pathway.
Identifiers like ava:Ava_2888 are KEGG genes, often of other species, which seem to stand in for this genome's matching genes.

- Hydracrylic acid + NADP ⇌ 3-Oxopropanoate + NADPH + H+ in the cytosol. 3-Hydroxypropionate:Nadp+ Oxidoreductase (EC 1.1.1.-, 1.1.1.298), encoded by ava:Ava_2888 or bfg:BF638R_1671 or tum:CBW65_02140 or vin:AKJ08_2674 or afd:Alfi_1752.
- H2O + 2 ATP + L-Glutamine + H2CO3 → 2 ADP + Phosphate + L-Glutamate + 2 H+ + Carbamoylphosphate in the cytosol. CARBPSYN-RXN (EC 6.3.5.5), encoded by mtu:Rv1384 or mte:CCDC5079_1282 or fsy:FsymDg_3316 or haxi:HAALTHF_04080n.
- Carbamoylphosphate + L-Aspartate → N-Carbamoyl-L-aspartate + Phosphate + H+ in the cytosol. ASPCARBTRANS-RXN (EC 2.1.3.2), encoded by mtu:Rv1380.
- H+ + N-Carbamoyl-L-aspartate ⇌ S-Dihydroorotate + H2O in the cytosol. Dihydroorotase (EC 3.5.2.3), encoded by mtu:Rv1381.
- Chinone + S-Dihydroorotate ⇌ Quinol + Orotate in the cytosol. (S)-dihydroorotate:quinone oxidoreductase (EC 1.3.5.2), encoded by mte:CCDC5079_1977.
- Orotidylic acid + PPi + H+ ⇌ Orotate + PRPP in the cytosol. OPRT (EC 2.4.2.10), encoded by mtu:Rv0382c.
- Uracil + PRPP → PPi + H+ + UMP in the cytosol. UMP diphosphorylase (EC 2.4.2.9), encoded by mtu:Rv1379.
- ATP + H+ + UMP ⇌ ADP + UDP in the cytosol. Ump Kinase (EC 2.7.4.14, 2.7.4.22, 2.7.4.4), encoded by mtu:Rv1712.
- H2O + UMP → Phosphate + Uridine in the cytosol. Rxnqt-4150 (EC 3.1.3.5), encoded by bana:BARAN1_0251.
- Cytidine + H2O + H+ ⇌ Uridine + NH3 in the cytosol. Cytidine Deaminase (EC 3.5.4.5), encoded by dau:Daud_2046.
- ATP + UDP ⇌ ADP + UTP in the cytosol. ATP:UDP phosphotransferase (EC 2.7.4.6), encoded by mte:CCDC5079_2258.
- H2O + ATP + L-Glutamine + UTP → ADP + Phosphate + L-Glutamate + CTP + 2 H+ in the cytosol. CTP synthase (EC 6.3.4.2), encoded by mtu:Rv1699.
- ATP + CDP ⇌ ADP + CTP in the cytosol. ATP:CDP phosphotransferase (EC 2.7.4.6), encoded by mte:CCDC5079_2258.
- H2O + CTP + H+ ⇌ NH3 + UTP in the cytosol. CTP aminohydrolase (EC 3.5.4.13), encoded by mtu:Rv0321.
- ATP + NH3 + UTP → ADP + Phosphate + CTP + 2 H+ in the cytosol. Utp:Ammonia Ligase (Adp-Forming) (EC 6.3.4.2), encoded by mtu:Rv1699.
- 2'-Deoxy-5-hydroxymethylcytidine-5'-diphosphate + ATP ⇌ 2'-Deoxy-5-hydroxymethylcytidine-5'-triphosphate + ADP in the cytosol. Atp:2'-Deoxy-5-Hydroxymethylcytidine-5'-Diphosphate Phosphotransferase (EC 2.7.4.6), encoded by mte:CCDC5079_2258.
- Uracil + O2 + FMNH2 → (2Z)-3-(carbamoylamino)prop-2-eneperoxoic acid + FMN in the cytosol. Uracil,Fmnh2:Oxygen Oxidoreductase (Uracil Hydroxylating, Ring-Opening) (EC 1.14.99.46), encoded by hea:HL652_16070 or avi:Avi_7126 or psea:WY02_01035.
- ATP + CMP + H+ ⇌ ADP + CDP in the cytosol. Cytidylate Kinase (EC 2.7.4.14, 2.7.4.25), encoded by mtu:Rv1712.
- CDP + trdrd ⇌ dCDP + H2O + trdox in the cytosol. 2'-Deoxycytidine diphosphate:oxidized-thioredoxin 2'-oxidoreductase (EC 1.17.4.1), encoded by mtc:MT0244 or mtu:Rv1981c or mkr:MKOR_38700 or mtu:Rv0570.
- ATP + dCDP ⇌ dCTP + ADP in the cytosol. Dcdp Phosphotransferase (EC 2.7.4.6), encoded by mte:CCDC5079_2258.
- H2O + H+ + dCTP ⇌ NH3 + dUTP in the cytosol. Dctp Deaminase (EC 3.5.4.13), encoded by mtu:Rv0321.
- dUTP + H2O → dUMP + PPi + 2 H+ in the cytosol. Dutp Pyrophosphatase (EC 3.6.1.19, 3.6.1.23), encoded by cst:CLOST_0588 or mte:CCDC5079_1242 or mtu:Rv2697c or mtn:ERDMAN_1137.
- H2O + dUMP → Phosphate + Deoxyuridine in the cytosol. 5'-Nucleotidase (Dump) (EC 3.1.3.5), encoded by bana:BARAN1_0251.
- Deoxycytidine + H2O + H+ ⇌ Deoxyuridine + NH3 in the cytosol. Deoxycytidine aminohydrolase (EC 3.5.4.14, 3.5.4.5), encoded by dau:Daud_2046.
- 5-10-Methylenetetrahydrofolate + dUMP → dTMP + Dihydrofolate in the cytosol. 5,10-Methylenetetrahydrofolate:dUMP C-methyltransferase (EC 2.1.1.45), encoded by mtc:MT2834.
- dTMP + H2O → Thymidine + Phosphate in the cytosol. 5'-nucleotidase (dTMP) (EC 3.1.3.35, 3.1.3.5), encoded by bana:BARAN1_0251.
- ATP + H+ + dTMP ⇌ ADP + dTDP in the cytosol. Thymidylate Kinase (EC 2.7.4.12, 2.7.4.13, 2.7.4.9), encoded by ace:Acel_1971.
- dTDP + ATP ⇌ TTP + ADP in the cytosol. Dtdp Phosphotransferase (EC 2.7.4.6), encoded by mte:CCDC5079_2258.
- 5-10-Methylenetetrahydrofolate + dUMP + FADH2 ⇌ FAD + Tetrahydrofolate + dTMP in the cytosol. 5,10-Methylenetetrahydrofolate,Nadph:Dump C-Methyltransferase (EC 2.1.1.148), encoded by mtu:Rv2754c.
- ATP + H+ + dUMP ⇌ ADP + dUDP in the cytosol. ATP:dUMP phosphotransferase (EC 2.7.4.4, 2.7.4.9), encoded by ace:Acel_1971.
- UDP + trdrd ⇌ dUDP + H2O + trdox in the cytosol. 2'-Deoxyuridine 5'-diphosphate:oxidized-thioredoxin (EC 1.17.4.1), encoded by mtc:MT0244 or mtu:Rv1981c or mkr:MKOR_38700 or mtu:Rv0570.
- ATP + dUDP ⇌ ADP + dUTP in the cytosol. Dudp Phosphotransferase (EC 2.7.4.6), encoded by mte:CCDC5079_2258.
- NADPH + H+ + trdox ⇌ NADP + trdrd in the cytosol. Thioredoxin Reductase (Nadph) (EC 1.6.4.5, 1.8.1.9), encoded by mkn:MKAN_27160 or myl:C3E77_05800 or mtu:Rv1471.
- dCMP + ATP + H+ ⇌ ADP + dCDP in the cytosol. Cytidylate Kinase (EC 2.7.4.14, 2.7.4.25), encoded by mtu:Rv1712.
- H+ + Orotidylic acid → CO2 + UMP in the cytosol. ODCase (EC 4.1.1.23), encoded by mtu:Rv1385.
- H2O + dCMP → Phosphate + Deoxycytidine in the cytosol. 5'-Nucleotidase (Dcmp) (EC 3.1.3.-, 3.1.3.5), encoded by bana:BARAN1_0251.
- H2O + CMP → Phosphate + Cytidine in the cytosol. Cytidine-5'-Monophosphate Phosphohydrolase (EC 3.1.3.5, 3.1.3.91), encoded by bana:BARAN1_0251.

Subsystem: Pyrimidine metabolism